2014_06_16_model (marichards/methanococcus): Glutathione metabolism
Organism: an organism or community that the file does not name
6 reactions and 6 genes.
The model file names no subsystems; reactions are grouped by the subsystem or pathway that their identifiers have in BiGG, VMH, KEGG or MetaCyc, so a group may be only a fragment of its pathway.

- H + NADPH + Oxidized_glutathione → NADP + 2 GSH in the cytosol. glutathione:NADP+ oxidoreductase (EC 1.6.4.2, 1.8.1.7), encoded by mmp1332.
- H2O + GSH → L-Glutamate + Cys-Gly in the cytosol. glutathione hydralase (periplasmic) (EC 2.3.2.2, 3.4.19.13), no gene assigned.
- H2O + Cys-Gly ⇌ Glycine + L-Cysteine in the cytosol. membrane alanyl aminopeptidase (EC 3.4.11.1, 3.4.11.2, 3.4.11.23), encoded by mmp1204 or mmp1444.
- ATP + Glycine + gamma-Glutamylcysteine → H + Phosphate + ADP + GSH in the cytosol. gamma-L-Glutamyl-L-cysteine:glycine ligase (ADP-forming) (EC 6.3.2.3), encoded by mmp1600.
- ATP + L-Glutamate + L-Cysteine → H + Phosphate + ADP + gamma-Glutamylcysteine in the cytosol. L-Glutamate:L-cysteine gamma-ligase (ADP-forming) (EC 6.3.2.2), encoded by mmp0437.
- NADP + D-threo-Isocitrate ⇌ CO2 + NADPH + 2-oxoglutarate in the cytosol. Isocitrate:NADP+ oxidoreductase (decarboxylating) (EC 1.1.1.42), encoded by mmp0880.